One subsystem of AGORA2 Escherichia coli DEC8C, a genome-scale metabolic model of Escherichia coli DEC8C, version 2.01: 33 reactions and 40 genes.

- 3-hydroxycinnamic acid + H+ + NADH + O2 => 2,3-dihydroxicinnamic acid + H2O + NAD+ in the cytosol. 3-hydroxycinnamate hydroxylase (EC 1.14.13.-), encoded by ECDEC8C_RS02660. MetaNetX MNXR156.
- 2,3-dihydroxicinnamic acid + O2 => H+ + 2-hydroxy-6-ketononatrienedioate in the cytosol. 2,3-dihydroxycinnamate 1,2-dioxygenase (EC 1.13.11.16), encoded by ECDEC8C_RS02665. MetaNetX MNXR1547.
- H2O + 2-hydroxy-6-ketononatrienedioate => Fumarate + H+ + 2-Oxopent-4-enoate in the cytosol. 2-hydroxy-6-ketononotrienedioate hydrolase (EC 3.7.1.14), encoded by ECDEC8C_RS02670. MetaNetX MNXR79300.
- H2O + 2-Oxopent-4-enoate => 4-Hydroxy-2-oxopentanoate in the cytosol. 2-oxopent-4-enoate hydratase (EC 4.2.1.80), encoded by ECDEC8C_RS02675 or WP_000160734.1. MetaNetX MNXR69594.
- 4-Hydroxy-2-oxopentanoate => Acetaldehyde + Pyruvate in the cytosol. 4-hydroxy-2-oxopentanoate aldolase (EC 4.1.3.39), encoded by (WP_001013499.1 or ECDEC8C_RS02685) or (WP_001013499.1 or ECDEC8C_RS02685). MetaNetX MNXR2997.
- 3-(3-hydroxy-phenyl)propionate + H+ + NADH + O2 => 3-(2,3-Dihydroxyphenyl)propanoate + H2O + NAD+ in the cytosol. 3-(3-hydroxy-phenyl)propionate hydroxylase (EC 1.14.13.-), encoded by ECDEC8C_RS02660. MetaNetX MNXR162.
- 3-(2,3-Dihydroxyphenyl)propanoate + O2 => H+ + 2-Hydroxy-6-oxonona-2,4-diene-1,9-dioate in the cytosol. 2,3-dihydroxypheylpropionate 1,2-dioxygenase (EC 1.13.11.16), encoded by ECDEC8C_RS02665. MetaNetX MNXR75896.
- H2O + 2-Hydroxy-6-oxonona-2,4-diene-1,9-dioate => H+ + 2-Oxopent-4-enoate + Succinate in the cytosol. 2-hydroxy-6-ketonona-2,4-dienedioic acid hydrolase (EC 3.7.1.-), encoded by ECDEC8C_RS02670. MetaNetX MNXR71753.
- trans-Cinnamate + H+ + NADH + O2 => cis-3-(3-carboxyethenyl)-3,5-cyclohexadiene-1,2-diol + NAD+ in the cytosol. Cinnamate dioxygenase (EC 1.14.12.19, 1.14.12.-), encoded by ECDEC8C_RS19190 or ECDEC8C_RS19195. MetaNetX MNXR1169.
- cis-3-(3-carboxyethenyl)-3,5-cyclohexadiene-1,2-diol + NAD+ => 2,3-dihydroxicinnamic acid + H+ + NADH in the cytosol. 2,3-dihydroxycinnamate dehydrogenase (EC 1.3.1.87), encoded by ECDEC8C_RS19205. MetaNetX MNXR1546.
- D-Erythrose 4-phosphate + H2O + Phosphoenolpyruvate => 2-Dehydro-3-deoxy-D-arabino-heptonate 7-phosphate + phosphate in the cytosol. 3-deoxy-D-arabino-heptulosonate 7-phosphate synthetase (EC 4.1.2.15), encoded by unknown gene and (ECDEC8C_RS05015 or ECDEC8C_RS13295 or ECDEC8C_RS19560) and unknown gene. MetaNetX MNXR1486.
- 2-Dehydro-3-deoxy-D-arabino-heptonate 7-phosphate => 3-Dehydroquinate + phosphate in the cytosol. 3-dehydroquinate synthase (EC 4.2.3.4), encoded by WP_000439847.1 or ECDEC8C_RS24585. MetaNetX MNXR1594.
- 3-Dehydroquinate => 3-Dehydroshikimate + H2O in the cytosol. 3-dehydroquinate dehydratase, irreversible (EC 4.2.1.10), encoded by ECDEC8C_RS13230. MetaNetX MNXR55233.
- 3-Dehydroshikimate + H+ + NADPH <=> NADP+ + Shikimate in the cytosol. shikimate dehydrogenase (EC 1.1.1.25), encoded by ECDEC8C_RS24100 or ECDEC8C_RS13225 or WP_000451211.1 or WP_000383460.1. MetaNetX MNXR55917.
- NAD+ + Shikimate <=> 3-Dehydroshikimate + H+ + NADH in the cytosol. shikimate:NAD+ 3-oxidoreductase, encoded by WP_000383460.1.
- ATP + Shikimate => ADP + H+ + Shikimate 5-phosphate in the cytosol. shikimate kinase (EC 2.7.1.71), encoded by 868172.3.4868_1.peg. MetaNetX MNXR4842.
- Phosphoenolpyruvate + Shikimate 5-phosphate <=> 5-O-(1-Carboxyvinyl)-3-phosphoshikimate + phosphate in the cytosol. 3-phosphoshikimate 1-carboxyvinyltransferase (EC 2.5.1.19), encoded by 868172.3.1226_6.peg. MetaNetX MNXR4464.
- 5-O-(1-Carboxyvinyl)-3-phosphoshikimate => chorismate + phosphate in the cytosol. chorismate synthase (EC 4.2.3.5), encoded by 868172.3.3589_9.peg. MetaNetX MNXR1160.
- chorismate => Prephenate in the cytosol. chorismate mutase (EC 5.4.99.5), encoded by 868172.3.3873_10_13.peg or 868172.3.3874_10_23.peg or 868172.3.645_10.peg. MetaNetX MNXR1159.
- L-Arogenate + 2-Oxoglutarate <=> L-glutamate + Prephenate in the cytosol. L-arogenate aminotransferase, encoded by WP_001297164.1 or ECDEC8C_RS22945.
- 2-Oxoglutarate + L-phenylalanine <=> L-glutamate + keto-phenylpyruvate in the cytosol. Phenylalanine Transaminase (EC 2.6.1.1, 2.6.1.42, 2.6.1.5, 2.6.1.57, 2.6.1.58, 2.6.1.9), encoded by 868172.3.1248_16_21.peg or 868172.3.1248_16_21.peg or 868172.3.2271_21.peg or 868172.3.2272_21.peg or 868172.3.3244_20.peg or 868172.3.50_21.peg or 868172.3.5652_16.peg. Rhea 25155; KEGG R00694; MetaNetX MNXR102631.
- L-Arogenate + Oxaloacetate <=> L-aspartate + Prephenate in the cytosol. L-arogenate:2-oxoglutarate aminotransferase (EC 2.6.1.57), encoded by 868172.3.1248_16_21.peg or 868172.3.1248_16_21.peg or 868172.3.2271_21.peg or 868172.3.2272_21.peg or 868172.3.3244_20.peg or 868172.3.50_21.peg or 868172.3.5652_16.peg. MetaNetX MNXR8691.
- H+ + Prephenate => CO2 + H2O + keto-phenylpyruvate in the cytosol. prephenate dehydratase (EC 4.2.1.51), encoded by 868172.3.3873_10_13.peg. MetaNetX MNXR4404.
- NADP+ + Quinate <=> 3-Dehydroquinate + H+ + NADPH in the cytosol. L-quinate:NADP+ 3-oxidoreductase, encoded by WP_000383460.1.
- NAD+ + Quinate <=> 3-Dehydroquinate + H+ + NADH in the cytosol. Quinate:NAD+ 5-oxidoreductase, encoded by WP_000383460.1.
- H+ + Melilotate + NADH + O2 => 3-(2,3-Dihydroxyphenyl)propanoate + H2O + NAD+ in the cytosol. Melilotate 3-monooxygenase (EC 1.14.13.4), encoded by ECDEC8C_RS02660. MetaNetX MNXR7422.
- H+ + L-phenylalanine => CO2 + 2-phenylethanamine in the cytosol. L-Phenylalanine Carboxy-Lyase (EC 4.1.1.28, 4.1.1.53), encoded by ECDEC8C_RS27870 or WP_001005579.1. Rhea 19720; KEGG R00699; MetaNetX MNXR102650.
- H+ + NADH + O2 + Phenylpropanoate => cis-3-(3-carboxyethyl)-3,5-cyclohexadiene-1,2-diol + NAD+ in the cytosol. Phenylpropanoate Dioxygenase (EC 1.14.12.19), encoded by ECDEC8C_RS19190 or ECDEC8C_RS19195 or (ECDEC8C_RS19200 and ECDEC8C_RS19210). MetaNetX MNXR4410.
- cis-3-(3-carboxyethyl)-3,5-cyclohexadiene-1,2-diol + NAD+ => 3-(2,3-Dihydroxyphenyl)propanoate + H+ + NADH in the cytosol. 2,3-dihydroxyphenylpropionate dehydrogenase (EC 1.3.1.87), encoded by ECDEC8C_RS19205. MetaNetX MNXR1582.
- H2O + NAD+ + phenylacetaldehyde => 2 H+ + NADH + phenylacetate in the cytosol. Phenylacetaldehyde:NAD+ Oxidoreductase Phenylalanine Metabolism Styrene Degradation (EC 1.2.1.5), encoded by ECDEC8C_RS11185. MetaNetX MNXR652.
- ATP + CoA + phenylacetate => AMP + phenylacetyl-CoA(4-) + Diphosphate in the cytosol. Phenylacetate Coenzyme A Ligase (EC 6.2.1.30), encoded by ECDEC8C_RS11250. Rhea 20959; KEGG R02539; MetaNetX MNXR102315.
- H2O + O2 + phenylacetyl-CoA(4-) => cis-dihydrodiol derivative of phenylacetyl-CoA in the cytosol. predicted multicomponent oxygenase/reductase subunit for phenylacetic acid degradation (EC 1.14.13.149), no gene assigned.
- CoA + cis-dihydrodiol derivative of phenylacetyl-CoA + H2O => Acetyl-CoA + 3-hydroxyadipyl-CoA in the cytosol. Beta-ketoadipyl-CoA thiolase (EC 2.3.1.16), no gene assigned.

Subsystem: Phenylalanine metabolism